AGORA2 Klebsiella pneumoniae subsp pneumoniae KPNIH10: Steroid metabolism
Organism: Klebsiella pneumoniae subsp pneumoniae KPNIH10
7 reactions and 11 genes.
Reactions are grouped by the subsystem they have in other AGORA2 strains.

1. Acetyl-CoA:cortisol O-acetyltransferase
   Acetyl-CoA + cortisol <-> Coenzyme A + Hydrocortisone acetate  (cytoplasm)
   Genes: WP_002922426.1

2. 5alpha-cholestan-3-one:NADP+ delta7-oxidoreductase
   5alpha-Cholestan-3-one + Nicotinamide adenine dinucleotide phosphate <-> 4-Cholesten-3-one + proton + Nicotinamide adenine dinucleotide phosphate - reduced  (cytoplasm)
   Genes: WP_004151234.1

3. 3alpha,7alpha,24-trihydroxy-5beta-cholestanoyl-CoA oxidoreductase (NAD)
   25(S)-trihydroxycoprostanoyl-CoA + Nicotinamide adenine dinucleotide <-> 3a,7a-Dihydroxy-5b-24-oxocholestanoyl-CoA + proton + Nicotinamide adenine dinucleotide - reduced  (cytoplasm)
   Genes: KPNIH10_RS15460 or WP_071526697.1 or KPNIH10_RS19120 or KPNIH10_RS01010

4. cholesterol ester acylhydrolase
   Water + cholesterol ester <-> R total 2 position + cholesterol + proton  (cytoplasm)
   Genes: WP_002914112.1

5. 11-Deoxycorticosterone ketol-isomerase
   11-deoxycorticosterone <-> 20-Hydroxy-3-oxopregn-4-en-21-al  (cytoplasm)
   Genes: KPNIH10_RS21775 or WP_002915510.1

6. 20Alpha-Hydroxycholesterol, Hydrogen-Donor:Oxygen Oxidoreductase (17-Alpha-Hydroxylating), EC 1.14.99.9
   20-hydroxycholesterol + proton + Nicotinamide adenine dinucleotide phosphate - reduced + O2 -> 17Alpha,20Alpha-Dihydroxycholesterol + Water + Nicotinamide adenine dinucleotide phosphate  (cytoplasm)
   Genes: WP_000105636.1
   KEGG R04853

7. Steryl-Sulfatase, EC 3.1.6.2
   3beta-hydroxyandrost-5-en-17-one 3-sulfate(1-) + Water -> 3beta-hydroxyandrost-5-en-17-one + proton + sulfate  (cytoplasm)
   Genes: KPNIH10_RS19705
   KEGG R03404; MetaNetX MNXR104605

Genes: WP_002922426.1, WP_004151234.1, KPNIH10_RS15460, WP_071526697.1, KPNIH10_RS19120, KPNIH10_RS01010, WP_002914112.1, KPNIH10_RS21775, WP_002915510.1, WP_000105636.1, KPNIH10_RS19705